One subsystem of Enterococcus faecalis ATCC 29212 (maitevs/proyecto_redes), a genome-scale metabolic model of Enterococcus faecalis ATCC 29212: 3 reactions and 8 genes.
The model file names no subsystems; reactions are grouped by the subsystem or pathway that their identifiers have in BiGG, VMH, KEGG or MetaCyc, so a group may be only a fragment of its pathway.

reaction | equation | compartment | EC | gene rule | PMID
Adenylate kinase (Inorganic triphosphate) | AMP + Triphosphate(5-) ⇌ ADP + Diphosphate | cytosol | 2.7.4.3 | WP_002356223.1 or BQ6123_RS10330 | -
CTP Synthase (NH3) | ATP-energy + Ammonium + UTP → ADP + CTP + 2 H+ + phosphate | cytosol | 6.3.4.2 | BQ6123_RS00495 | -
Phosphoribosylaminoimidazole carboxylase | 5-amino-1-(5-phospho-D-ribosyl)imidazole + ATP-energy + Bicarbonate → 5-amino-1-(5-phospho-D-ribosyl)imidazole-4-carboxylate + ADP + H+ + phosphate | cytosol | - | 1201292_3_1158_9_peg or 1201292_3_770_9_peg or 1201292_3_771_9_peg or 1201292_3_772_22_peg or 1201292_3_773_22_peg | -

Genes: WP_002356223.1, BQ6123_RS10330, BQ6123_RS00495, 1201292_3_1158_9_peg, 1201292_3_770_9_peg, 1201292_3_771_9_peg, 1201292_3_772_22_peg, 1201292_3_773_22_peg

Subsystem: Nucleotide Metabolism